Amino sugar and nucleotide sugar metabolism in Saccharomyces cerevisiae S288C
Subsystem of Model Exported from COBRA Toolbox (hongzhonglu/yeast_GEM_multi_omics_analysis), a genome-scale metabolic model of Saccharomyces cerevisiae S288C. It holds 9 reactions and 11 genes.

- alpha-D-glucosamine 1-phosphate ⇌ alpha-D-glucosamine 6-phosphate in the cytoplasm. phosphoglucosamine mutase, encoded by PCM1 [YEL058W].
- alpha-D-glucosamine 6-phosphate + H2O → ammonium + D-fructose 6-phosphate in the cytoplasm. glucosamine-6-phosphate deaminase, no gene assigned.
- acetyl-CoA + alpha-D-glucosamine 6-phosphate → coenzyme A + H+ + N-acetyl-D-glucosamine 6-phosphate in the cytoplasm. N-acetylglucosamine-6-phosphate synthase, encoded by GNA1 [YFL017C]. alternative MetaNetX ID MNXR124394 (PR #220) | rxnDirection curated (PR #227)
- N-acetyl-D-glucosamine 6-phosphate ⇌ N-acetyl-alpha-D-glucosamine 1-phosphate in the cytoplasm. phosphoacetylglucosamine mutase, encoded by PCM1 [YEL058W].
- H+ + N-acetyl-alpha-D-glucosamine 1-phosphate + UTP ⇌ diphosphate + UDP-N-acetyl-alpha-D-glucosamine in the cytoplasm. UDP-N-acetylglucosamine diphosphorylase, encoded by QRI1 [YDL103C].
- UDP-N-acetyl-alpha-D-glucosamine → chitin + H+ + UDP in the cytoplasm. chitin synthase, encoded by CHS3 [YBR023C] or CHS2 [YBR038W] or CHS1 [YNL192W].
- chitin + H2O ⇌ N-Acetyl-D-glucosamine in the cytoplasm. [1,4-(N-Acetyl-beta-D-glucosaminyl)]n glycanohydrolase, encoded by CTS2 [YDR371W] or CTS1 [YLR286C]. added after new annotation (PR #142)
- NADH + 2 Ferricytochrome b5 ⇌ H+ + NAD + 2 Ferrocytochrome b5 in the cytoplasm. NADH:ferricytochrome-b5 oxidoreductase, encoded by CBR1 [YIL043C] or PGA3 [YML125C]. added after new annotation (PR #142)
- NADH + 2 Ferricytochrome b5 ⇌ H+ + NAD + 2 Ferrocytochrome b5 in the cytoplasm. NADH-cytochrome b5 reductase 1 (EC 1.6.2.2) (Microsomal cytochrome b reductase) (P35), encoded by CBR1 [YIL043C] or MCR1 [YKL150W] or PGA3 [YML125C]. added after new annotation (PR #142)